Exchange reactions in an organism or community that the file does not name
Subsystem of iLME620 (saranicolesousa/Project), a genome-scale metabolic model of an organism or community that the file does not name. It holds 91 reactions.

Boundary reactions, unknownCompartment1, leaves the system: (R,R)-2,3-Butanediol; Mannitol; S-adenosyl-4-methylthio-2-oxobutanoate; Methanol; 4,5-dihydroxy-2,3-pentanedione; Carbon monooxide; 5'-deoxyadenosine; Menaquinone.

Boundary reactions, unknownCompartment2, leaves the system: 2-methyl butanol; Diacetyl; 4-Aminobutanoate; N-Acetyl-D-glucosamine; L-Arabinose; Ascorbate; L-Aspartate; Maltose; Cellobiose; Cyanate; CO2; Dextran; Formate; D-Fructose; D-Galactose; Galactitol; D-Gluconate; Glycine betaine; Glycerol; Bicarbonate; Lactose; L-Malate; D-Mannose; D-Methionine; NMN; Nitrate; O2; Putrescine; D-Ribose; Spermidine; Stachydrine; Succinate; Sucrose; D-Xylose; beta-D-Xyloside; Ethanolamine; D-Lactate; Acetate.

Boundary reactions, unknownCompartment1, both ways: Adenine; Guanine; Hydrogen sulfide; Pyridoxine; Thymidine.

Boundary reactions, unknownCompartment2, both ways: L-Alanine; L-Arginine; L-Asparagine; Biotin; Chloride ion; CO2; L-Cysteine; Folate; D-Glucose; L-Glutamate; L-Glutamine; L-Glycine; H+; H2O; L-Histidine; L-Isoleucine; L-Leucine; L-Lysine; L-Methionine; Magnesium ion; Manganese ion; Molybdenum ion; Sodium ion; Nicotinate; Ammonium; Nickel ion; Phosphate; Pantothenate; L-Phenylalanine; L-Proline; Riboflavin; L-Serine; Thiamine; L-Tyrosine; L-Tryptophan; Uracil; L-Valine; Xanthine; Zinc ion; L-threonine.